Vitamin B2 metabolism in Enterococcus faecalis E99
Subsystem of AGORA2 Enterococcus faecalis E99, a genome-scale metabolic model of Enterococcus faecalis E99, version 2.01. It holds 5 reactions and 5 genes.

- 4 Fe2+ + 4 proton + O2 → 4 Fe3+ + 2 Water in the cytosol. Ferroxidase (EC 1.16.3.1), encoded by WM9_RS06450. MetaNetX MNXR2250.
- ATP + GTP → AMP + Guanosine 3-diphosphate 5-triphosphate + proton in the cytosol. GTP diphosphokinase (EC 2.7.6.5), encoded by WM9_RS15390 or WM9_RS17920. MetaNetX MNXR69192.
- 5-Amino-6-(5-phosphoribitylamino)uracil + Water → 4-(1-D-Ribitylamino)-5-aminouracil + hydrogenphosphate in the cytosol. pyrimidine phosphatase (EC 3.1.3.-), encoded by 1169284.3.1082.peg. MetaNetX MNXR4352.
- ATP + Riboflavin → ADP + FMN + proton in the cytosol. Riboflavin Kinase (EC 2.7.1.26), encoded by 1169284.3.1330_17_19.peg. KEGG R00549; MetaNetX MNXR103429.
- ATP + FMN + proton → Flavin adenine dinucleotide oxidized + Diphosphate in the cytosol. FMN Adenylyltransferase (EC 2.7.7.2), encoded by 1169284.3.1330_17_19.peg. Rhea 17240; KEGG R00161; MetaNetX MNXR95501.

Genes: WM9_RS06450, 1169284.3.1330_17_19.peg, WM9_RS15390, WM9_RS17920, 1169284.3.1082.peg